A KEGG organism pathway
Organism: Leptospira interrogans serovar Lai IPAV (Prokaryotes > Bacteria > Spirochaetota > Leptospira)
The steps and any description are KEGG's general ones. This genome's genes are matched to them by orthology.

## Reaction sequence 1
Step 1: D-Glucose 1-phosphate => dTDP-glucose. dTTP + D-Glucose 1-phosphate <=> Diphosphate + dTDP-glucose (R02328, EC 2.7.7.24). Catalysed by glucose-1-phosphate thymidylyltransferase: rfbA (LIF_A1347), LIF_A3044.
Step 2: dTDP-glucose => dTDP-4-oxo-6-deoxy-D-glucose. dTDP-glucose <=> dTDP-4-oxo-6-deoxy-D-glucose + H2O (R06513, EC 4.2.1.46). Catalysed by dTDP-glucose 4,6-dehydratase: rfbB (LIF_A1346).
Step 3: dTDP-4-oxo-6-deoxy-D-glucose <=> dTDP-4-dehydro-beta-L-rhamnose (R06514, EC 5.1.3.13). Catalysed by dTDP-4-dehydrorhamnose 3,5-epimerase: LIF_A1319, rfbC (LIF_A1344).
Step 4: dTDP-4-dehydro-beta-L-rhamnose => dTDP-L-rhamnose. dTDP-L-rhamnose + NADP+ <=> dTDP-4-dehydro-beta-L-rhamnose + NADPH + H+ (R02777, EC 1.1.1.133). Catalysed by dTDP-4-dehydrorhamnose reductase: rfbD (LIF_A1345).

## Reaction sequence 2
Step 1: UDP-N-acetyl-alpha-D-glucosamine => UDP-2-acetamido-2,6-dideoxy-beta-L-arabino-hexos-4-ulose. UDP-N-acetyl-alpha-D-glucosamine <=> UDP-2-acetamido-2,6-dideoxy-beta-L-arabino-hexos-4-ulose + H2O (R09697, EC 4.2.1.115). Catalysed by UDP-N-acetylglucosamine 4,6-dehydratase: LIF_A1329.
Step 2: UDP-2-acetamido-2,6-dideoxy-beta-L-arabino-hexos-4-ulose <=> UDP-2-acetamido-2,6-dideoxy-beta-L-lyxo-4-hexulose (R12553, EC 1.1.1.367). Catalysed by UDP-2-acetamido-2,6-beta-L-arabino-hexul-4-ose reductase: LIF_A1330.
Step 3: UDP-2-acetamido-2,6-dideoxy-beta-L-lyxo-4-hexulose => UDP-2-acetamido-2,6-dideoxy-beta-L-talose. UDP-2-acetamido-2,6-dideoxy-beta-L-lyxo-4-hexulose + NADPH + H+ <=> UDP-2-acetamido-2,6-dideoxy-beta-L-talose + NADP+ (R12552, EC 1.1.1.367). Catalysed by UDP-2-acetamido-2,6-beta-L-arabino-hexul-4-ose reductase: LIF_A1330.
Step 4: UDP-2-acetamido-2,6-dideoxy-beta-L-talose <=> UDP-N-acetyl-beta-L-fucosamine (R10676, EC 5.1.3.28). Catalysed by UDP-N-acetyl-L-fucosamine synthase: wecB (LIF_A1331).

## Reaction sequence 3
Step 1: alpha-D-Glucose => alpha-D-Glucose 6-phosphate. ATP + alpha-D-Glucose <=> ADP + alpha-D-Glucose 6-phosphate (R01786, EC 2.7.1.2). Catalysed by glucokinase: nagC (LIF_A1149).
Step 2: alpha-D-Glucose 6-phosphate => D-Glucose 1-phosphate. D-Glucose 1-phosphate <=> alpha-D-Glucose 6-phosphate (R00959, EC 5.4.2.2). Catalysed by phosphoglucomutase: manB (LIF_A1752).
Step 3: D-Glucose 1-phosphate => UDP-glucose. UTP + D-Glucose 1-phosphate <=> Diphosphate + UDP-glucose (R00289, EC 2.7.7.9). Catalysed by UTP--glucose-1-phosphate uridylyltransferase: LIF_B206.

## Reaction sequence 4
Step 1: D-Fructose 6-phosphate <=> D-Mannose 6-phosphate. D-Mannose 6-phosphate <=> D-Fructose 6-phosphate (R00772, EC 5.3.1.8). Catalysed by mannose-6-phosphate isomerase: manA (LIF_A0536).
Step 2: D-Mannose 6-phosphate <=> D-Mannose 1-phosphate (R01818, EC 5.4.2.8). Catalysed by phosphomannomutase: manB (LIF_A3042).
Step 3: D-Mannose 1-phosphate => GDP-mannose. GTP + D-Mannose 1-phosphate <=> Diphosphate + GDP-mannose (R00885, EC 2.7.7.13). Catalysed by mannose-1-phosphate guanylyltransferase: gcd1 (LIF_A1268); mannose-1-phosphate guanylyltransferase: manC (LIF_A1222).

## Reaction sequence 5
Step 1: GDP-mannose => GDP-4-dehydro-6-deoxy-D-mannose. GDP-mannose <=> GDP-4-dehydro-6-deoxy-D-mannose + H2O (R00888, EC 4.2.1.47). Catalysed by GDPmannose 4,6-dehydratase: gmd (LIF_A3168).
Step 2: GDP-4-dehydro-6-deoxy-D-mannose => GDP-6-deoxy-D-mannose. GDP-6-deoxy-D-mannose + NAD+ <=> GDP-4-dehydro-6-deoxy-D-mannose + NADH + H+ (R03397, EC 1.1.1.281). Catalysed by GDP-4-dehydro-6-deoxy-D-mannose reductase: rfbB (LIF_A0204). Alternatively: GDP-6-deoxy-D-mannose + NADP+ <=> GDP-4-dehydro-6-deoxy-D-mannose + NADPH + H+ (R03399, EC 1.1.1.281). Catalysed by GDP-4-dehydro-6-deoxy-D-mannose reductase: rfbB.

## Reaction sequence 6 (genes listed for only part of it)
Step 1: D-Fructose 6-phosphate => D-Glucosamine 6-phosphate. L-Glutamine + D-Fructose 6-phosphate <=> L-Glutamate + D-Glucosamine 6-phosphate (R00768, EC 2.6.1.16). Catalysed by glutamine---fructose-6-phosphate transaminase (isomerizing): glmS (LIF_A3043).
Step 2: D-Glucosamine 6-phosphate => alpha-D-Glucosamine 1-phosphate. Reaction R02060. No gene is listed for this step.
Step 3: alpha-D-Glucosamine 1-phosphate => N-Acetyl-alpha-D-glucosamine 1-phosphate. Reaction R05332. No gene is listed for this step.
Step 4: N-Acetyl-alpha-D-glucosamine 1-phosphate => UDP-N-acetyl-alpha-D-glucosamine. UTP + N-Acetyl-alpha-D-glucosamine 1-phosphate <=> Diphosphate + UDP-N-acetyl-alpha-D-glucosamine (R00416, EC 2.7.7.23). Catalysed by UDP-N-acetylglucosamine pyrophosphorylase: glmU (LIF_A3059).
Step 5: UDP-N-acetyl-alpha-D-glucosamine => UDP-N-acetyl-3-(1-carboxyvinyl)-D-glucosamine. Phosphoenolpyruvate + UDP-N-acetyl-alpha-D-glucosamine <=> UDP-N-acetyl-3-(1-carboxyvinyl)-D-glucosamine + Orthophosphate (R00660, EC 2.5.1.7). Catalysed by UDP-N-acetylglucosamine 1-carboxyvinyltransferase: murA (LIF_A3248).
Step 6: UDP-N-acetyl-3-(1-carboxyvinyl)-D-glucosamine => UDP-N-acetylmuramate. UDP-N-acetylmuramate + NAD+ <=> UDP-N-acetyl-3-(1-carboxyvinyl)-D-glucosamine + NADH + H+ (R03191, EC 1.3.1.98). Catalysed by UDP-N-acetylmuramate dehydrogenase: murB (LIF_A3139). Alternatively: UDP-N-acetylmuramate + NADP+ <=> UDP-N-acetyl-3-(1-carboxyvinyl)-D-glucosamine + NADPH + H+ (R03192, EC 1.3.1.98). Catalysed by UDP-N-acetylmuramate dehydrogenase: murB.

## Reaction sequence 7 (genes listed for only part of it)
Step 1: Sedoheptulose 7-phosphate <=> D-glycero-beta-D-manno-Heptose 7-phosphate (R05645, EC 5.3.1.28). Catalysed by D-sedoheptulose 7-phosphate isomerase: gmhA (LIF_A1266), gmhA (LIF_A1695).
Step 2: D-glycero-beta-D-manno-Heptose 7-phosphate => D-glycero-beta-D-manno-Heptose 1,7-bisphosphate. ATP + D-glycero-beta-D-manno-Heptose 7-phosphate <=> ADP + D-glycero-beta-D-manno-Heptose 1,7-bisphosphate (R05646, EC 2.7.1.167). Catalysed by D-glycero-beta-D-manno-heptose-7-phosphate kinase: rfaE (LIF_A1973).
Step 3: D-glycero-beta-D-manno-Heptose 1,7-bisphosphate => D-glycero-beta-D-manno-Heptose 1-phosphate. Reaction R05647. No gene is listed for this step.
Step 4: D-glycero-beta-D-manno-Heptose 1-phosphate => ADP-D-glycero-beta-D-manno-heptose. ATP + D-glycero-beta-D-manno-Heptose 1-phosphate <=> Diphosphate + ADP-D-glycero-beta-D-manno-heptose (R05644, EC 2.7.7.70). Catalysed by D-glycero-beta-D-manno-heptose 1-phosphate adenylyltransferase: LIF_A1972.
Step 5: ADP-D-glycero-beta-D-manno-heptose <=> ADP-L-glycero-beta-D-manno-heptose (R05176, EC 5.1.3.20). Catalysed by ADP-L-glycero-D-manno-heptose 6-epimerase: LIF_A1900.

## Reaction sequence 8 (genes listed for only part of it)
Step 1: D-Ribulose 5-phosphate => D-Arabinose 5-phosphate. D-Arabinose 5-phosphate <=> D-Ribulose 5-phosphate (R01530, EC 5.3.1.13). Catalysed by arabinose-5-phosphate isomerase: gutQ (LIF_A0040).
Step 2: D-Arabinose 5-phosphate => 3-Deoxy-D-manno-octulosonate 8-phosphate. 3-Deoxy-D-manno-octulosonate 8-phosphate + Orthophosphate <=> Phosphoenolpyruvate + D-Arabinose 5-phosphate + H2O (R03254, EC 2.5.1.55). Catalysed by 2-dehydro-3-deoxyphosphooctonate aldolase (KDO 8-P synthase): kdsA (LIF_A1970).
Step 3: 3-Deoxy-D-manno-octulosonate 8-phosphate => 3-Deoxy-D-manno-octulosonate. Reaction R03350. No gene is listed for this step.
Step 4: 3-Deoxy-D-manno-octulosonate => CMP-3-deoxy-D-manno-octulosonate. CTP + 3-Deoxy-D-manno-octulosonate <=> Diphosphate + CMP-3-deoxy-D-manno-octulosonate (R03351, EC 2.7.7.38). Catalysed by 3-deoxy-manno-octulosonate cytidylyltransferase (CMP-KDO synthetase): kdsB (LIF_A1311), kdsB (LIF_A2874).

## Reaction sequence 9 (genes listed for only part of it)
Step 1: D-Glucose 1-phosphate => CDP-glucose. CTP + D-Glucose 1-phosphate <=> Diphosphate + CDP-glucose (R00956, EC 2.7.7.33). Catalysed by glucose-1-phosphate cytidylyltransferase: gcd1 (LIF_A1317).
Step 2: CDP-glucose => CDP-4-dehydro-6-deoxy-D-glucose. CDP-glucose <=> CDP-4-dehydro-6-deoxy-D-glucose + H2O (R02426, EC 4.2.1.45). Catalysed by CDP-glucose 4,6-dehydratase: LIF_A1318.
Step 3: CDP-4-dehydro-6-deoxy-D-glucose => CDP-4-dehydro-3,6-dideoxy-D-glucose. Reaction R03391 or R03392. No gene is listed for this step.
Step 4: CDP-4-dehydro-3,6-dideoxy-D-glucose => CDP-abequose. Reaction R08711. No gene is listed for this step.

## Reaction sequence 10 (genes listed for only part of it)
Step 1: UDP-glucose => UDP-glucuronate. UDP-glucose + H2O + 2 NAD+ <=> UDP-glucuronate + 2 NADH + 2 H+ (R00286, EC 1.1.1.22). Catalysed by UDPglucose 6-dehydrogenase: ugd (LIF_A1170).
Step 2: UDP-glucuronate => UDP-D-xylose. UDP-glucuronate <=> UDP-D-xylose + CO2 (R01384, EC 4.1.1.35). Catalysed by UDP-glucuronate decarboxylase: wcaG (LIF_A0045).
Step 3: UDP-D-xylose <=> UDP-L-arabinose. Reaction R01473. No gene is listed for this step.

## Further reactions
* N-Acetylneuraminate <=> CMP-N-acetylneuraminate. CTP + N-Acetylneuraminate <=> Diphosphate + CMP-N-acetylneuraminate (R01117, EC 2.7.7.43). Catalysed by N-acylneuraminate cytidylyltransferase: neuA (LIF_A1302).
* Sedoheptulose 7-phosphate <=> D-glycero-alpha-D-manno-Heptose 7-phosphate (R09769, EC 5.3.1.28). Catalysed by D-sedoheptulose 7-phosphate isomerase: gmhA.
* 2,4-Diacetamido-2,4,6-trideoxy-D-mannopyranose => N,N'-Diacetyllegionaminate. 2,4-Diacetamido-2,4,6-trideoxy-D-mannopyranose + Phosphoenolpyruvate + H2O <=> N,N'-Diacetyllegionaminate + Orthophosphate (R10304, EC 2.5.1.101). Catalysed by N,N'-diacetyllegionaminate synthase: spsE (LIF_A1296).
* alpha-D-Galactose => alpha-D-Galactose 1-phosphate. ATP + alpha-D-Galactose <=> ADP + alpha-D-Galactose 1-phosphate (R01092, EC 2.7.1.6). Catalysed by galactokinase: galK (LIF_A3107).
* GDP-4-dehydro-6-deoxy-D-mannose => GDP-L-fucose. GDP-L-fucose + NADP+ <=> GDP-4-dehydro-6-deoxy-D-mannose + NADPH + H+ (R05692, EC 1.1.1.271). Catalysed by GDP-L-fucose synthase: wcaG (LIF_A1264).
* UDP-glucose <=> UDP-alpha-D-galactose (R00291, EC 5.1.3.2). Catalysed by UDP-glucose 4-epimerase: wcaG (LIF_A1267), LIF_A1320, galE (LIF_A3154).
* alpha-D-Glucose 6-phosphate <=> D-Fructose 6-phosphate (R13199, EC 5.3.1.9). Catalysed by glucose-6-phosphate isomerase: pgi (LIF_A3108).

Name of this pathway: Biosynthesis of nucleotide sugars - Leptospira interrogans serovar Lai IPAV
KEGG pathway lie01250
Class: Pathway map

## Modules complete in this genome
* UDP-Glc biosynthesis, Glc => UDP-Glc (M00549)
* dTDP-L-Rha biosynthesis, Glc-1P => dTDP-L-Rha (M00793)
* UDP-L-FucNAc biosynthesis, UDP-GlcNAc => UDP-L-FucNAc (M00923)
* GDP-L-Fuc biosynthesis, GDP-Man => GDP-L-Fuc (M01016)
* GDP-Man biosynthesis, Fru-6P => GDP-Man (M01000)
* GDP-D-Rha biosynthesis, GDP-Man => GDP-D-Rha (M01018)
